Folate biosynthesis in Lactobacillus sp. HMSC064F12
Subsystem of Lactobacillus sp. HMSC064F12 (Tjmoutinho/Lactobacillus), a genome-scale metabolic model of Lactobacillus sp. HMSC064F12. It holds 4 reactions and 2 genes.
The model file names no subsystems; reactions are grouped by the subsystem or pathway that their identifiers have in BiGG, VMH, KEGG or MetaCyc, so a group may be only a fragment of its pathway.

reaction | equation | compartment | EC | gene rule | PMID
rxn01313_c: 5,6,7,8-tetrahydrobiopterin:NAD+ oxidoreductase | NADH + H+ + Dihydrobiopterin <=> NAD + Tetrahydrobiopterin | cytosol | 1.5.1.34, 1.6.99.7 | 1715146_._3_._peg_._979 | -
rxn01314_c: 5,6,7,8-tetrahydrobiopterin:NADP+ oxidoreductase | NADPH + H+ + Dihydrobiopterin <=> NADP + Tetrahydrobiopterin | cytosol | 1.5.1.34 | 1715146_._3_._peg_._979 | -
rxn01603_c: 7,8-dihydropteroate:L-glutamate ligase (ADP-forming) | ATP + L-Glutamate + Dihydropteroate => ADP + Phosphate + H+ + Dihydrofolate | cytosol | 6.3.2.12, 6.3.2.17 | 1715146_._3_._peg_._2088 and 1715146_._3_._peg_._2088 | -
rxn00689_c: Tetrahydrofolate:L-glutamate gamma-ligase (ADP-forming) | ATP + L-Glutamate + Tetrahydrofolate => ADP + Phosphate + H+ + THF-L-glutamate | cytosol | 6.3.2.17 | 1715146_._3_._peg_._2088 and 1715146_._3_._peg_._2088 | -